AGORA2 Bacillus cereus BAG1X1 2: Phenylpropanoid biosynthesis
Organism: Bacillus cereus BAG1X1 2
4 reactions and 2 genes.

1. Coniferyl aldehyde:NADP oxidoreductase
   Coniferaldehyde + Water + Nicotinamide adenine dinucleotide phosphate ⇌ Ferulate + 2 proton + Nicotinamide adenine dinucleotide phosphate - reduced  (cytosol)
   Genes: WP_000547865.1 or ICE_RS18365

2. Coniferyl aldehyde:NAD oxidoreductase
   Coniferaldehyde + Water + Nicotinamide adenine dinucleotide ⇌ Ferulate + 2 proton + Nicotinamide adenine dinucleotide - reduced  (cytosol)
   Genes: WP_000547865.1 or ICE_RS18365

3. sinapoyl aldehyde:NADP oxidoreductase
   Water + Nicotinamide adenine dinucleotide phosphate + Sinapaldehyde ⇌ 2 proton + Nicotinamide adenine dinucleotide phosphate - reduced + Sinapate  (cytosol)
   Genes: WP_000547865.1 or ICE_RS18365

4. sinapoyl aldehyde:NAD oxidoreductase
   Water + Nicotinamide adenine dinucleotide + Sinapaldehyde ⇌ 2 proton + Nicotinamide adenine dinucleotide - reduced + Sinapate  (cytosol)
   Genes: WP_000547865.1 or ICE_RS18365